Male whole body metabolic reconstruction, Harvetta. (Digital-Metabolic-Twin-Centre/gpuGEM): Fatty acid oxidation (part 24 of 26)
Organism: Homo sapiens
5233 reactions and 87 genes.

4707. Beta Oxidation of Long Chain Fatty Acid
   NAD + CoA + Oxygen + H2O + "(9Z,12Z,15Z,18Z,21Z)-Tetracosapentaenoyl Coenzyme A" → Hydrogen Ion + NADH + Acetyl-CoA + Hydrogen peroxide + Clupanodonyl CoA  (compartment x)
   Genes: (HSD17B4 and ACAA1 and ACOX1) or (ACAA1 and ACOX1 and EHHADH) or (ACOX1 and ACAA1 and EHHADH) or (ACOX1 and HSD17B4 and ACAA1)

4708. Beta Oxidation of Long Chain Fatty Acid
   NAD + CoA + Oxygen + H2O + "Tetracosapentaenoyl coenzyme A, n-6" → Hydrogen Ion + NADH + Acetyl-CoA + Hydrogen peroxide + "Docosa-4,7,10,13,16-pentaenoyl CoA"  (compartment x)
   Genes: (HSD17B4 and ACAA1 and ACOX1) or (ACOX1 and HSD17B4 and ACAA1) or (ACAA1 and ACOX1 and EHHADH) or (ACOX1 and ACAA1 and EHHADH)

4709. Beta Oxidation of Long Chain Fatty Acid
   2 NAD + 2 CoA + 2 H2O + "Docosa-4,7,10,13,16-pentaenoyl CoA" → 2 Hydrogen Ion + 2 NADH + 2 Acetyl-CoA + Gamma-linolenoyl-CoA  (compartment x)
   Genes: (HSD17B4 and ACAA1 and ACOX1) or (ACOX1 and ACAA1 and EHHADH) or (ACOX1 and HSD17B4 and ACAA1) or (ACAA1 and ACOX1 and EHHADH)

4710. Beta Oxidation of Long Chain Fatty Acid
   NAD + CoA + Oxygen + H2O + "Docosa-4,7,10,13,16-pentaenoyl CoA" → Hydrogen Ion + NADH + Acetyl-CoA + Hydrogen peroxide + "(5Z,8Z,11Z,14Z,17Z)-Icosapentaenoyl-CoA"  (compartment x)
   Genes: (ACOX1 and HSD17B4 and ACAA1) or (ACAA1 and ACOX1 and EHHADH) or (ACOX1 and ACAA1 and EHHADH) or (HSD17B4 and ACAA1 and ACOX1)

4711. Beta Oxidation of Long Chain Fatty Acid
   NAD + CoA + H2O + "(5Z,8Z,11Z,14Z,17Z)-Icosapentaenoyl-CoA" → Hydrogen Ion + NADH + Acetyl-CoA + Stearidonoyl CoA  (compartment x)
   Genes: (ACAA1 and ACOX1 and EHHADH) or (ACOX1 and HSD17B4 and ACAA1) or (ACOX1 and ACAA1 and EHHADH) or (HSD17B4 and ACAA1 and ACOX1)

4712. Beta Oxidation of Long Chain Fatty Acid
   5 NAD + 5 CoA + Oxygen + 5 H2O + Stearidonoyl CoA → 5 Hydrogen Ion + 5 NADH + 5 Acetyl-CoA + Octanoyl-CoA + Hydrogen peroxide  (compartment x)
   Genes: (ACOX1 and HSD17B4 and ACAA1) or (ACAA1 and ACOX1 and EHHADH) or (ACOX1 and ACAA1 and EHHADH) or (HSD17B4 and ACAA1 and ACOX1)

4713. "Fatty Acid Beta Oxidation (C18:4->C16:4), Peroxisomal"
   NAD + CoA + Oxygen + H2O + Stearidonoyl CoA → Hydrogen Ion + NADH + Acetyl-CoA + Hydrogen peroxide + "4,7,10,13-Hexadecatetraenoyl Coenzyme A"  (compartment x)
   Genes: ACOX1 and EHHADH and HSD17B4 and ACAA1

4714. "Fatty Acid Beta Oxidation (C16:4->C16:5), Peroxisomal"
   Oxygen + "4,7,10,13-Hexadecatetraenoyl Coenzyme A" → Hydrogen peroxide + "2,4,7,10,13-Hexadecapentaenoyl Coenzyme A"  (compartment x)
   Genes: ACOX1

4715. "Fatty Acid Beta Oxidation (C22:5->C22:6), Peroxisomal"
   Oxygen + "Docosa-4,7,10,13,16-pentaenoyl CoA" → Hydrogen peroxide + "2,4,7,10,13,16-Docosahexenoyl Coenzyme A"  (compartment x)
   Genes: ACOX1

4716. Beta Oxidation of Long Chain Fatty Acid
   NAD + CoA + Oxygen + H2O + Tetracosahexaenoyl CoA → Hydrogen Ion + NADH + Acetyl-CoA + Hydrogen peroxide + Cervonyl Coenzyme A  (compartment x)
   Genes: (HSD17B4 and ACAA1 and ACOX1) or (ACOX1 and HSD17B4 and ACAA1) or (ACAA1 and ACOX1 and EHHADH) or (ACOX1 and ACAA1 and EHHADH)

4717. Beta Oxidation of Long Chain Fatty Acid
   NAD + CoA + H2O + Cervonyl Coenzyme A → Hydrogen Ion + NADH + Acetyl-CoA + "(5Z,8Z,11Z,14Z,17Z)-Icosapentaenoyl-CoA"  (compartment x)
   Genes: (HSD17B4 and ACAA1 and ACOX1) or (ACOX1 and HSD17B4 and ACAA1) or (ACAA1 and ACOX1 and EHHADH) or (ACOX1 and ACAA1 and EHHADH)

4718. Beta Oxidation of Long Chain Fatty Acid, EC 4.2.1.74
   NAD + CoA + Oxygen + H2O + Hexacosanoyl Coenzyme A → Hydrogen Ion + NADH + Acetyl-CoA + Hydrogen peroxide + Tetracosanoyl-CoA  (compartment x)
   Genes: (HSD17B4 and ACAA1 and ACOX1) or (ACOX1 and ACAA1 and EHHADH) or (ACOX1 and HSD17B4 and ACAA1) or (ACAA1 and ACOX1 and EHHADH)

4719. Beta Oxidation of Long Chain Fatty Acid, EC 4.2.1.74
   2 NAD + 2 CoA + 2 Oxygen + 2 H2O + Tetracosanoyl-CoA → 2 Hydrogen Ion + 2 NADH + 2 Acetyl-CoA + 2 Hydrogen peroxide + Eicosanoyl-CoA  (compartment x)
   Genes: (ACOX1 and HSD17B4 and ACAA1) or (ACAA1 and ACOX1 and EHHADH) or (ACOX1 and ACAA1 and EHHADH) or (HSD17B4 and ACAA1 and ACOX1)

4720. Beta Oxidation of Long Chain Fatty Acid
   NAD + CoA + Oxygen + H2O + Eicosanoyl-CoA → Hydrogen Ion + NADH + Acetyl-CoA + Hydrogen peroxide + Stearoyl-CoA  (compartment x)
   Genes: (HSD17B4 and ACAA1 and ACOX1) or (ACOX1 and ACAA1 and EHHADH) or (ACOX1 and HSD17B4 and ACAA1) or (ACAA1 and ACOX1 and EHHADH)

4721. Beta Oxidation of Long Chain Fatty Acid
   NAD + CoA + Oxygen + H2O + Stearoyl-CoA → Hydrogen Ion + NADH + Acetyl-CoA + Palmityl-CoA + Hydrogen peroxide  (compartment x)
   Genes: (ACOX1 and HSD17B4 and ACAA1) or (ACOX1 and ACAA1 and EHHADH) or (ACAA1 and ACOX1 and EHHADH) or (HSD17B4 and ACAA1 and ACOX1)

4722. "Acyl Coenzyme A Oxidase (Hexadecanoyl Coenzyme A), Peroxisomal"
   Palmityl-CoA + Oxygen → Hydrogen peroxide + (2E)-Hexadecenoyl-CoA  (compartment x)
   Genes: ACOX1 or ACOX1

4723. (S)-3-Hydroxyhexadecanoyl Coenzyme A Hydro-Lyase
   (2E)-Hexadecenoyl-CoA + H2O → (S)-3-Hydroxyhexadecanoyl-CoA  (compartment x)
   Genes: HADHA and EHHADH and ECHS1

4724. (S)-3-Hydroxyhexadecanoyl Coenzyme A:NAD+ Oxidoreductase
   NAD + (S)-3-Hydroxyhexadecanoyl-CoA → Hydrogen Ion + NADH + 3-Oxohexadecanoyl-CoA  (compartment x)
   Genes: HADHA and EHHADH and HADH

4725. "Acetyl Coenzyme A Acyltransferase (Tetradecanoyl Coenzyme A), Peroxisomal", EC 2.3.1.155, 2.3.1.16, 2.3.1.9
   CoA + 3-Oxohexadecanoyl-CoA → Acetyl-CoA + Tetradecanoyl-CoA  (compartment x)
   Genes: ACAA1

4726. Acyl-CoA Oxidase
   Tetradecanoyl-CoA + Oxygen → Hydrogen peroxide + (2E)-Tetradecenoyl Coenzyme A  (compartment x)
   Genes: ACOX3 or ACOX1

4727. (S)-3-Hydroxytetradecanoyl Coenzyme A Hydro-Lyase
   H2O + (2E)-Tetradecenoyl Coenzyme A → (S)-3-Hydroxytetradecanoyl-CoA  (compartment x)
   Genes: HADHA and EHHADH and ECHS1

4728. (S)-3-Hydroxytetradecanoyl Coenzyme A:NAD+ Oxidoreductase, EC 1.1.1.35
   NAD + (S)-3-Hydroxytetradecanoyl-CoA → Hydrogen Ion + NADH + 3-Oxotetradecanoyl-CoA  (compartment x)
   Genes: HADHA and EHHADH and HADH

4729. "Acetyl Coenzyme A C-Acetyltransferase (Dodecanoyl), Peroxisomal", EC 2.3.1.16, 2.3.1.9
   CoA + 3-Oxotetradecanoyl-CoA → Acetyl-CoA + Lauroyl-CoA  (compartment x)
   Genes: ACAA1

4730. Acyl-CoA Oxidase, EC 3.5.4.15
   Lauroyl-CoA + Oxygen → Hydrogen peroxide + (2E)-Dodecenoyl-CoA  (compartment x)
   Genes: ACOX3 or ACOX1

4731. "Fatty Acid Beta Oxidation (C12->C10), Peroxisomal"
   NAD + CoA + Lauroyl-CoA + Oxygen + H2O → Hydrogen Ion + NADH + Acetyl-CoA + Decanoyl-CoA (n-C10:0CoA) + Hydrogen peroxide  (compartment x)
   Genes: ACOX1 and EHHADH and HSD17B4 and ACAA1

4732. "Fatty Acid Beta Oxidation (C14->C12), Peroxisomal"
   NAD + CoA + Tetradecanoyl-CoA + Oxygen + H2O → Hydrogen Ion + NADH + Acetyl-CoA + Lauroyl-CoA + Hydrogen peroxide  (compartment x)
   Genes: ACOX1 and EHHADH and HSD17B4 and ACAA1

4733. Beta Oxidation of Long Chain Fatty Acid
   4 NAD + 4 CoA + Palmityl-CoA + 4 Oxygen + 4 H2O → 4 Hydrogen Ion + 4 NADH + 4 Acetyl-CoA + Octanoyl-CoA + 4 Hydrogen peroxide  (compartment x)
   Genes: (ACOX1 and HSD17B4 and ACAA1) or (ACOX1 and ACAA1 and EHHADH) or (ACAA1 and ACOX1 and EHHADH) or (HSD17B4 and ACAA1 and ACOX1)

4734. "Fatty Acid Beta Oxidation (C16->C14), Peroxisomal"
   NAD + CoA + Palmityl-CoA + Oxygen + H2O → Hydrogen Ion + NADH + Acetyl-CoA + Tetradecanoyl-CoA + Hydrogen peroxide  (compartment x)
   Genes: ACOX1 and EHHADH and HSD17B4 and ACAA1

4735. "Fatty Acid Beta Oxidation (C24->C22), Peroxisomal"
   NAD + CoA + Oxygen + H2O + Tetracosanoyl-CoA → Hydrogen Ion + NADH + Acetyl-CoA + Hydrogen peroxide + Docosanoyl-CoA  (compartment x)
   Genes: ACOX1 and EHHADH and HSD17B4 and ACAA1

4736. "Fatty Acid Beta Oxidation (C22->C20), Peroxisomal"
   NAD + CoA + Oxygen + H2O + Docosanoyl-CoA → Hydrogen Ion + NADH + Acetyl-CoA + Hydrogen peroxide + Eicosanoyl-CoA  (compartment x)
   Genes: ACOX1 and EHHADH and HSD17B4 and ACAA1

4737. Formyl Coenzyme A Hydrolase
   H2O + Formyl-CoA → Hydrogen Ion + CoA + Formic acid  (cytosol)

4738. Long-Chain-Fatty-Acid---Coa Ligase
   ATP + CoA + Palmitoleic acid → AMP + Pyrophosphate + (2E)-Hexadecenoyl-CoA  (cytosol)
   Genes: ACSL4 or ACSL3 or ACSBG2 or SLC27A2 or ACSL1 or ACSL6 or ACSL5

4739. Long-Chain-Fatty-Acid Coenzyme A Ligase
   ATP + CoA + Palmitoleic acid → AMP + Pyrophosphate + Palmitoleyl CoA  (endoplasmic reticulum)
   Genes: ACSL4 or ACSL3 or ACSBG2 or SLC27A2 or ACSL1 or ACSL6 or ACSL5

4740. Palmitoyl Coenzyme A:L-Carnitine O-Palmitoyltransferase
   L-Carnitine + Palmitoleyl CoA → CoA + Palmitoleoyl-Carnitine  (endoplasmic reticulum)
   Genes: CPT1A and CPT2

4741. Acyl Coenzyme A Oxidase
   Oxygen + "Tetracosapentaenoyl coenzyme A, n-6" → Hydrogen peroxide + "Trans-2-All-Cis-6,9,12,15,18-Tetracosahexaenoyl Coenzyme A"  (compartment x)
   Genes: ACOX3 or ACOX2 or ACOX1

4742. Enoyl Coenzyme A Hydratase
   H2O + "Trans-2-All-Cis-6,9,12,15,18-Tetracosahexaenoyl Coenzyme A" ⇌ "3(S)-Hydroxy-Tetracosa-6,9,12,15,18-All-Cis-Pentaenoyl Coenzyme A"  (compartment x)
   Genes: EHHADH

4743. Uptake of Vaccenic Acid
   ATP [cytosol] + CoA [cytosol] + Vaccenic acid [extracellular space] → AMP [cytosol] + Pyrophosphate [cytosol] + 11-Octadecenoyl Coenzyme A [cytosol]
   Genes: SLC27A1 or SLC27A2 or SLC27A3 or SLC27A4 or SLC27A5 or SLC27A6

4744. Hydrolysis of Hexadecenoyl Coenzyme A (N-C16:1CoA) to Hexadecanoate, EC 3.1.2.2
   H2O + Palmityl-CoA → Hydrogen Ion + CoA + Palmitic acid  (cytosol)

4745. Beta Oxidation of Long Chain Fatty Acid
   NAD + CoA + H2O + Cervonyl Coenzyme A → Hydrogen Ion + NADH + Acetyl-CoA + "(5Z,8Z,11Z,14Z,17Z)-Icosapentaenoyl-CoA"  (compartment x)
   Genes: (HSD17B4 and ACAA1 and ACOX1) or (ACOX1 and HSD17B4 and ACAA1) or (ACAA1 and ACOX1 and EHHADH) or (ACOX1 and ACAA1 and EHHADH)

4746. Beta Oxidation of Long Chain Fatty Acid
   NAD + CoA + H2O + "(5Z,8Z,11Z,14Z,17Z)-Icosapentaenoyl-CoA" → Hydrogen Ion + NADH + Acetyl-CoA + Stearidonoyl CoA  (compartment x)
   Genes: (ACAA1 and ACOX1 and EHHADH) or (ACOX1 and HSD17B4 and ACAA1) or (ACOX1 and ACAA1 and EHHADH) or (HSD17B4 and ACAA1 and ACOX1)

4747. Beta Oxidation of Long Chain Fatty Acid
   5 NAD + 5 CoA + Oxygen + 5 H2O + Stearidonoyl CoA → 5 Hydrogen Ion + 5 NADH + 5 Acetyl-CoA + Octanoyl-CoA + Hydrogen peroxide  (compartment x)
   Genes: (ACOX1 and HSD17B4 and ACAA1) or (ACAA1 and ACOX1 and EHHADH) or (ACOX1 and ACAA1 and EHHADH) or (HSD17B4 and ACAA1 and ACOX1)

4748. (5-Glutamyl)-Peptide:Amino-Acid 5-Glutamyltransferase Arachidonic Acid Metabolism, EC 3.4.19.14
   H2O + Leukotriene C4 ⇌ L-Glutamic acid + Leukotriene D4  (cytosol)
   Genes: (GGT5 or GGT1 or GGTLC1 or GGT2P or LOC102724197 or GGT7 or GGT6) or ((GGT5 or GGT1 or GGTLC1 or GGT2P or LOC102724197 or GGT7 or GGT6) and GGTLC2)

4749. Activation of Succinate
   ATP + CoA + Succinic acid → AMP + Pyrophosphate + Succinyl-CoA  (cytosol)

4750. Succ->C4Dcc
   L-Carnitine + Succinyl-CoA ⇌ CoA + Succinyl Carnitine  (cytosol)
   Genes: CPT1A or CPT1B or CPT1C

4751. Transport of Succinyl Carnitine into Cytosol
   Succinyl Carnitine [compartment x] ⇌ Succinyl Carnitine [cytosol]
   Genes: SLC25A20

4752. Production of Succinyl Carnitine
   L-Carnitine + Succinyl-CoA ⇌ CoA + Succinyl Carnitine  (compartment x)
   Genes: CROT

4753. Thioesterification of Succinyl Coenzyme A for Release into Cytosol, EC 3.1.2.3
   H2O + Succinyl-CoA → Hydrogen Ion + CoA + Succinic acid  (compartment x)
   Genes: ACOT4 or ACOT8

4754. Fatty-Acid- Coenzyme A Ligase, EC 6.2.1.24
   ATP + CoA + Phytanic acid → AMP + Pyrophosphate + Phytanoyl Coenzyme A  (cytosol)
   Genes: SLC27A2

4755. Fatty-Acid- Coenzyme A Ligase (Octanoate), EC 6.2.1.2
   ATP + CoA + Caprylic acid → AMP + Pyrophosphate + Octanoyl-CoA  (cytosol)
   Genes: ACSL3 or ACSL3

4756. Formyl Coenzyme A Hydrolase
   H2O + Formyl-CoA → Hydrogen Ion + CoA + Formic acid  (cytosol)

4757. Uptake of Vaccenic Acid
   ATP [cytosol] + CoA [cytosol] + Vaccenic acid [extracellular space] → AMP [cytosol] + Pyrophosphate [cytosol] + 11-Octadecenoyl Coenzyme A [cytosol]
   Genes: SLC27A1 or SLC27A2 or SLC27A3 or SLC27A4 or SLC27A5 or SLC27A6

4758. Palmitoyl Coenzyme A Hydrolase, EC 3.1.2.2
   H2O + "(5Z,8Z,11Z,14Z,17Z)-Icosapentaenoyl-CoA" → Hydrogen Ion + CoA + Eicosapentaenoic acid  (cytosol)
   Genes: ACOT7 or ACOT2 or BAAT or ACOT4 or ACOT1 or ACOT6 or LOC344967

4759. Enoyl Coenzyme A Hydratase, EC 4.2.1.17, 1.1.1.35, 1.1.1.211, 1.3.8.7, 1.3.8.8, 1.3.8.9, 2.3.1.16
   8 H2O + 8 NAD + 8 CoA + 5 FAD + Alpha-Linolenoyl-CoA → 8 Hydrogen Ion + 8 NADH + 9 Acetyl-CoA + 5 FADH  (mitochondrion)
   Genes: ACAA1 or HSD17B10 or ACADVL or HADHA or ACADL or ACADM or ECHS1 or HADHB or HADH or ACAA2 or ACAD9

4760. Fatty-Acid- Coenzyme A Ligase
   ATP + CoA + Pentadecanoic acid → AMP + Pyrophosphate + Pentadecanoyl Coenzyme A  (cytosol)
   Genes: ACSL4 or ACSL1 or ACSL3 or ACSL3

4761. Fatty-Acid- Coenzyme A Ligase
   ATP + CoA + Heptadecanoic acid → AMP + Pyrophosphate + Heptadecanoyl Coenzyme A  (cytosol)
   Genes: ACSL4 or ACSL1 or ACSL3 or ACSL3

4762. Fatty-Acid- Coenzyme A Ligase, EC 6.2.1.24
   ATP + CoA + Phytanic acid → AMP + Pyrophosphate + Phytanoyl Coenzyme A  (cytosol)
   Genes: SLC27A2

4763. Fatty-Acid- Coenzyme A Ligase
   ATP + CoA + "9Z,12Z,15Z,18Z-Tetracosatetraenoic Acid" → AMP + Pyrophosphate + Tetracosatetraenoyl CoA  (cytosol)
   Genes: ACSL1

4764. Fatty-Acid- Coenzyme A Ligase
   ATP + CoA + "6Z,9Z,12Z,15Z,18Z-Tetracosapentaenoic Acid" → AMP + Pyrophosphate + "Tetracosapentaenoyl coenzyme A, n-6"  (cytosol)
   Genes: ACSL1

4765. Fatty-Acid- Coenzyme A Ligase
   ATP + CoA + "9Z,12Z,15Z,18Z,21Z-Tetracosapentaenoic Acid" → AMP + Pyrophosphate + "(9Z,12Z,15Z,18Z,21Z)-Tetracosapentaenoyl Coenzyme A"  (cytosol)
   Genes: ACSL1

4766. Fatty-Acid- Coenzyme A Ligase (N-C26:0)
   ATP + CoA + Hexacosanoic acid → AMP + Pyrophosphate + Hexacosanoyl Coenzyme A  (cytosol)
   Genes: ACSL1

4767. Beta Oxidation of Long Chain Fatty Acid
   NAD + CoA + Oxygen + H2O + Tetracosatetraenoyl CoA → Hydrogen Ion + NADH + Acetyl-CoA + Hydrogen peroxide + Adrenyl coenzyme A  (compartment x)
   Genes: (ACOX1 and HSD17B4 and ACAA1) or (ACOX1 and ACAA1 and EHHADH) or (ACAA1 and ACOX1 and EHHADH) or (HSD17B4 and ACAA1 and ACOX1)

4768. Beta Oxidation of Long Chain Fatty Acid
   NAD + CoA + Oxygen + H2O + "(9Z,12Z,15Z,18Z,21Z)-Tetracosapentaenoyl Coenzyme A" → Hydrogen Ion + NADH + Acetyl-CoA + Hydrogen peroxide + Clupanodonyl CoA  (compartment x)
   Genes: (HSD17B4 and ACAA1 and ACOX1) or (ACAA1 and ACOX1 and EHHADH) or (ACOX1 and ACAA1 and EHHADH) or (ACOX1 and HSD17B4 and ACAA1)

4769. Beta Oxidation of Long Chain Fatty Acid
   NAD + CoA + Oxygen + H2O + "Tetracosapentaenoyl coenzyme A, n-6" → Hydrogen Ion + NADH + Acetyl-CoA + Hydrogen peroxide + "Docosa-4,7,10,13,16-pentaenoyl CoA"  (compartment x)
   Genes: (HSD17B4 and ACAA1 and ACOX1) or (ACOX1 and HSD17B4 and ACAA1) or (ACAA1 and ACOX1 and EHHADH) or (ACOX1 and ACAA1 and EHHADH)

4770. Beta Oxidation of Long Chain Fatty Acid
   2 NAD + 2 CoA + 2 H2O + "Docosa-4,7,10,13,16-pentaenoyl CoA" → 2 Hydrogen Ion + 2 NADH + 2 Acetyl-CoA + Gamma-linolenoyl-CoA  (compartment x)
   Genes: (HSD17B4 and ACAA1 and ACOX1) or (ACOX1 and ACAA1 and EHHADH) or (ACOX1 and HSD17B4 and ACAA1) or (ACAA1 and ACOX1 and EHHADH)

4771. Beta Oxidation of Long Chain Fatty Acid
   NAD + CoA + Oxygen + H2O + "Docosa-4,7,10,13,16-pentaenoyl CoA" → Hydrogen Ion + NADH + Acetyl-CoA + Hydrogen peroxide + "(5Z,8Z,11Z,14Z,17Z)-Icosapentaenoyl-CoA"  (compartment x)
   Genes: (ACOX1 and HSD17B4 and ACAA1) or (ACAA1 and ACOX1 and EHHADH) or (ACOX1 and ACAA1 and EHHADH) or (HSD17B4 and ACAA1 and ACOX1)

4772. Beta Oxidation of Long Chain Fatty Acid
   NAD + CoA + H2O + "(5Z,8Z,11Z,14Z,17Z)-Icosapentaenoyl-CoA" → Hydrogen Ion + NADH + Acetyl-CoA + Stearidonoyl CoA  (compartment x)
   Genes: (ACAA1 and ACOX1 and EHHADH) or (ACOX1 and HSD17B4 and ACAA1) or (ACOX1 and ACAA1 and EHHADH) or (HSD17B4 and ACAA1 and ACOX1)

4773. Beta Oxidation of Long Chain Fatty Acid
   5 NAD + 5 CoA + Oxygen + 5 H2O + Stearidonoyl CoA → 5 Hydrogen Ion + 5 NADH + 5 Acetyl-CoA + Octanoyl-CoA + Hydrogen peroxide  (compartment x)
   Genes: (ACOX1 and HSD17B4 and ACAA1) or (ACAA1 and ACOX1 and EHHADH) or (ACOX1 and ACAA1 and EHHADH) or (HSD17B4 and ACAA1 and ACOX1)

4774. "Fatty Acid Beta Oxidation (C18:4->C16:4), Peroxisomal"
   NAD + CoA + Oxygen + H2O + Stearidonoyl CoA → Hydrogen Ion + NADH + Acetyl-CoA + Hydrogen peroxide + "4,7,10,13-Hexadecatetraenoyl Coenzyme A"  (compartment x)
   Genes: ACOX1 and EHHADH and HSD17B4 and ACAA1

4775. "Fatty Acid Beta Oxidation (C16:4->C16:5), Peroxisomal"
   Oxygen + "4,7,10,13-Hexadecatetraenoyl Coenzyme A" → Hydrogen peroxide + "2,4,7,10,13-Hexadecapentaenoyl Coenzyme A"  (compartment x)
   Genes: ACOX1

4776. "Fatty Acid Beta Oxidation (C22:5->C22:6), Peroxisomal"
   Oxygen + "Docosa-4,7,10,13,16-pentaenoyl CoA" → Hydrogen peroxide + "2,4,7,10,13,16-Docosahexenoyl Coenzyme A"  (compartment x)
   Genes: ACOX1

4777. Beta Oxidation of Long Chain Fatty Acid
   NAD + CoA + Oxygen + H2O + Tetracosahexaenoyl CoA → Hydrogen Ion + NADH + Acetyl-CoA + Hydrogen peroxide + Cervonyl Coenzyme A  (compartment x)
   Genes: (HSD17B4 and ACAA1 and ACOX1) or (ACOX1 and HSD17B4 and ACAA1) or (ACAA1 and ACOX1 and EHHADH) or (ACOX1 and ACAA1 and EHHADH)

4778. Beta Oxidation of Long Chain Fatty Acid
   NAD + CoA + H2O + Cervonyl Coenzyme A → Hydrogen Ion + NADH + Acetyl-CoA + "(5Z,8Z,11Z,14Z,17Z)-Icosapentaenoyl-CoA"  (compartment x)
   Genes: (HSD17B4 and ACAA1 and ACOX1) or (ACOX1 and HSD17B4 and ACAA1) or (ACAA1 and ACOX1 and EHHADH) or (ACOX1 and ACAA1 and EHHADH)

4779. Beta Oxidation of Long Chain Fatty Acid, EC 4.2.1.74
   NAD + CoA + Oxygen + H2O + Hexacosanoyl Coenzyme A → Hydrogen Ion + NADH + Acetyl-CoA + Hydrogen peroxide + Tetracosanoyl-CoA  (compartment x)
   Genes: (HSD17B4 and ACAA1 and ACOX1) or (ACOX1 and ACAA1 and EHHADH) or (ACOX1 and HSD17B4 and ACAA1) or (ACAA1 and ACOX1 and EHHADH)

4780. Beta Oxidation of Long Chain Fatty Acid, EC 4.2.1.74
   2 NAD + 2 CoA + 2 Oxygen + 2 H2O + Tetracosanoyl-CoA → 2 Hydrogen Ion + 2 NADH + 2 Acetyl-CoA + 2 Hydrogen peroxide + Eicosanoyl-CoA  (compartment x)
   Genes: (ACOX1 and HSD17B4 and ACAA1) or (ACAA1 and ACOX1 and EHHADH) or (ACOX1 and ACAA1 and EHHADH) or (HSD17B4 and ACAA1 and ACOX1)

4781. Beta Oxidation of Long Chain Fatty Acid
   NAD + CoA + Oxygen + H2O + Eicosanoyl-CoA → Hydrogen Ion + NADH + Acetyl-CoA + Hydrogen peroxide + Stearoyl-CoA  (compartment x)
   Genes: (HSD17B4 and ACAA1 and ACOX1) or (ACOX1 and ACAA1 and EHHADH) or (ACOX1 and HSD17B4 and ACAA1) or (ACAA1 and ACOX1 and EHHADH)

4782. Beta Oxidation of Long Chain Fatty Acid
   NAD + CoA + Oxygen + H2O + Stearoyl-CoA → Hydrogen Ion + NADH + Acetyl-CoA + Palmityl-CoA + Hydrogen peroxide  (compartment x)
   Genes: (ACOX1 and HSD17B4 and ACAA1) or (ACOX1 and ACAA1 and EHHADH) or (ACAA1 and ACOX1 and EHHADH) or (HSD17B4 and ACAA1 and ACOX1)

4783. "Acyl Coenzyme A Oxidase (Hexadecanoyl Coenzyme A), Peroxisomal"
   Palmityl-CoA + Oxygen → Hydrogen peroxide + (2E)-Hexadecenoyl-CoA  (compartment x)
   Genes: ACOX1 or ACOX1

4784. (S)-3-Hydroxyhexadecanoyl Coenzyme A Hydro-Lyase
   (2E)-Hexadecenoyl-CoA + H2O → (S)-3-Hydroxyhexadecanoyl-CoA  (compartment x)
   Genes: HADHA and EHHADH and ECHS1

4785. (S)-3-Hydroxyhexadecanoyl Coenzyme A:NAD+ Oxidoreductase
   NAD + (S)-3-Hydroxyhexadecanoyl-CoA → Hydrogen Ion + NADH + 3-Oxohexadecanoyl-CoA  (compartment x)
   Genes: HADHA and EHHADH and HADH

4786. "Acetyl Coenzyme A Acyltransferase (Tetradecanoyl Coenzyme A), Peroxisomal", EC 2.3.1.155, 2.3.1.16, 2.3.1.9
   CoA + 3-Oxohexadecanoyl-CoA → Acetyl-CoA + Tetradecanoyl-CoA  (compartment x)
   Genes: ACAA1

4787. Acyl-CoA Oxidase
   Tetradecanoyl-CoA + Oxygen → Hydrogen peroxide + (2E)-Tetradecenoyl Coenzyme A  (compartment x)
   Genes: ACOX3 or ACOX1

4788. (S)-3-Hydroxytetradecanoyl Coenzyme A Hydro-Lyase
   H2O + (2E)-Tetradecenoyl Coenzyme A → (S)-3-Hydroxytetradecanoyl-CoA  (compartment x)
   Genes: HADHA and EHHADH and ECHS1

4789. (S)-3-Hydroxytetradecanoyl Coenzyme A:NAD+ Oxidoreductase, EC 1.1.1.35
   NAD + (S)-3-Hydroxytetradecanoyl-CoA → Hydrogen Ion + NADH + 3-Oxotetradecanoyl-CoA  (compartment x)
   Genes: HADHA and EHHADH and HADH

4790. "Acetyl Coenzyme A C-Acetyltransferase (Dodecanoyl), Peroxisomal", EC 2.3.1.16, 2.3.1.9
   CoA + 3-Oxotetradecanoyl-CoA → Acetyl-CoA + Lauroyl-CoA  (compartment x)
   Genes: ACAA1

4791. Acyl-CoA Oxidase, EC 3.5.4.15
   Lauroyl-CoA + Oxygen → Hydrogen peroxide + (2E)-Dodecenoyl-CoA  (compartment x)
   Genes: ACOX3 or ACOX1

4792. "Fatty Acid Beta Oxidation (C12->C10), Peroxisomal"
   NAD + CoA + Lauroyl-CoA + Oxygen + H2O → Hydrogen Ion + NADH + Acetyl-CoA + Decanoyl-CoA (n-C10:0CoA) + Hydrogen peroxide  (compartment x)
   Genes: ACOX1 and EHHADH and HSD17B4 and ACAA1

4793. "Fatty Acid Beta Oxidation (C14->C12), Peroxisomal"
   NAD + CoA + Tetradecanoyl-CoA + Oxygen + H2O → Hydrogen Ion + NADH + Acetyl-CoA + Lauroyl-CoA + Hydrogen peroxide  (compartment x)
   Genes: ACOX1 and EHHADH and HSD17B4 and ACAA1

4794. Beta Oxidation of Long Chain Fatty Acid
   4 NAD + 4 CoA + Palmityl-CoA + 4 Oxygen + 4 H2O → 4 Hydrogen Ion + 4 NADH + 4 Acetyl-CoA + Octanoyl-CoA + 4 Hydrogen peroxide  (compartment x)
   Genes: (ACOX1 and HSD17B4 and ACAA1) or (ACOX1 and ACAA1 and EHHADH) or (ACAA1 and ACOX1 and EHHADH) or (HSD17B4 and ACAA1 and ACOX1)

4795. "Fatty Acid Beta Oxidation (C16->C14), Peroxisomal"
   NAD + CoA + Palmityl-CoA + Oxygen + H2O → Hydrogen Ion + NADH + Acetyl-CoA + Tetradecanoyl-CoA + Hydrogen peroxide  (compartment x)
   Genes: ACOX1 and EHHADH and HSD17B4 and ACAA1

4796. "Fatty Acid Beta Oxidation (C24->C22), Peroxisomal"
   NAD + CoA + Oxygen + H2O + Tetracosanoyl-CoA → Hydrogen Ion + NADH + Acetyl-CoA + Hydrogen peroxide + Docosanoyl-CoA  (compartment x)
   Genes: ACOX1 and EHHADH and HSD17B4 and ACAA1

4797. "Fatty Acid Beta Oxidation (C22->C20), Peroxisomal"
   NAD + CoA + Oxygen + H2O + Docosanoyl-CoA → Hydrogen Ion + NADH + Acetyl-CoA + Hydrogen peroxide + Eicosanoyl-CoA  (compartment x)
   Genes: ACOX1 and EHHADH and HSD17B4 and ACAA1

4798. Formyl Coenzyme A Hydrolase
   H2O + Formyl-CoA → Hydrogen Ion + CoA + Formic acid  (cytosol)

4799. Peroxisomal Lumped Long Chain Fatty Acid Oxidation
   3 NAD + 3 CoA + 2 Oxygen + 3 H2O + Pristanoyl Coenzyme A → 3 Hydrogen Ion + 3 NADH + Acetyl-CoA + 2 Hydrogen peroxide + "4,8 Dimethylnonanoyl Coenzyme A" + 2 Propionyl-CoA  (compartment x)
   Genes: HSD17B4 and ACOX3 and ACAA1 and EHHADH

4800. Long-Chain-Fatty-Acid---Coa Ligase
   ATP + CoA + Palmitoleic acid → AMP + Pyrophosphate + (2E)-Hexadecenoyl-CoA  (cytosol)
   Genes: ACSL4 or ACSL3 or ACSBG2 or SLC27A2 or ACSL1 or ACSL6 or ACSL5

4801. Long-Chain-Fatty-Acid Coenzyme A Ligase
   ATP + CoA + Palmitoleic acid → AMP + Pyrophosphate + Palmitoleyl CoA  (endoplasmic reticulum)
   Genes: ACSL4 or ACSL3 or ACSBG2 or SLC27A2 or ACSL1 or ACSL6 or ACSL5

4802. Palmitoyl Coenzyme A:L-Carnitine O-Palmitoyltransferase
   L-Carnitine + Palmitoleyl CoA → CoA + Palmitoleoyl-Carnitine  (endoplasmic reticulum)
   Genes: CPT1A and CPT2

4803. Acyl Coenzyme A Oxidase
   Oxygen + "Tetracosapentaenoyl coenzyme A, n-6" → Hydrogen peroxide + "Trans-2-All-Cis-6,9,12,15,18-Tetracosahexaenoyl Coenzyme A"  (compartment x)
   Genes: ACOX3 or ACOX2 or ACOX1

4804. Enoyl Coenzyme A Hydratase
   H2O + "Trans-2-All-Cis-6,9,12,15,18-Tetracosahexaenoyl Coenzyme A" ⇌ "3(S)-Hydroxy-Tetracosa-6,9,12,15,18-All-Cis-Pentaenoyl Coenzyme A"  (compartment x)
   Genes: EHHADH

4805. "Fatty Acid Beta Oxidation (C15Br->C13Br), Peroxisomal"
   NAD + CoA + Oxygen + H2O + Pristanoyl Coenzyme A → Hydrogen Ion + NADH + Hydrogen peroxide + Propionyl-CoA + "4,8,12-Trimethyltridecanoyl-CoA"  (compartment x)
   Genes: ACOX3 and EHHADH and HSD17B4 and ACAA1

4806. "Fatty Acid Beta Oxidation (C13Br->C11Br), Peroxisomal"
   NAD + CoA + Oxygen + H2O + "4,8,12-Trimethyltridecanoyl-CoA" → Hydrogen Ion + NADH + Acetyl-CoA + Hydrogen peroxide + "2,6,10-Trimethyl Undecanoyl Coenzyme A"  (compartment x)
   Genes: ACOX3 and EHHADH and HSD17B4 and ACAA1

4807. Fatty Acid Omega Oxidation (W-Ohc16->C16Dc)
   H2O + 2 NAD + 16-Hydroxy hexadecanoic acid → 2 Hydrogen Ion + 2 NADH + Hexadecanediocacid  (cytosol)
   Genes: ADH5 and ALDH3A2

4808. Transport of Hexadecanedioc Acid by Diffusion
   Hexadecanediocacid [cytosol] ⇌ Hexadecanediocacid [endoplasmic reticulum]

4809. "Fatty Acid Activation (C16Dc), Endoplasmatic Reticulum"
   ATP + CoA + Hexadecanediocacid → AMP + Pyrophosphate + Hexadecanedioyl Coenzyme A  (endoplasmic reticulum)
   Genes: ACSL5

4810. Transport of Hexadecanedioyl Coa
   Hexadecanedioyl Coenzyme A [endoplasmic reticulum] ⇌ Hexadecanedioyl Coenzyme A [cytosol]
   Genes: DBI

4811. Transport of Hexadecanedioyl Coa
   Hexadecanedioyl Coenzyme A [endoplasmic reticulum] → Hexadecanedioyl Coenzyme A [compartment x]
   Genes: DBI

4812. "Fatty Acid Beta Oxidation (C16Dc->C14Dc), Peroxisomal"
   NAD + CoA + Oxygen + H2O + Hexadecanedioyl Coenzyme A → Hydrogen Ion + NADH + Acetyl-CoA + Hydrogen peroxide + Tetradecanedioyl Coenzyme A  (compartment x)
   Genes: ACOX1 and EHHADH and HSD17B4 and ACAA1

4813. "Fatty Acid Beta Oxidation (C14Dc->C12Dc), Peroxisomal"
   NAD + CoA + Oxygen + H2O + Tetradecanedioyl Coenzyme A → Hydrogen Ion + NADH + Acetyl-CoA + Hydrogen peroxide + Dodecanedioyl Coenzyme A  (compartment x)
   Genes: ACOX1 and EHHADH and HSD17B4 and ACAA1

4814. Thioesterification of Dodecanedioyl Coenzyme A for Release into Cytosol
   H2O + Dodecanedioyl Coenzyme A → Hydrogen Ion + CoA + Dodecanedioic Acid  (compartment x)
   Genes: ACOT8

4815. Transport of Dodecanedioic Acid by Diffusion
   Dodecanedioic Acid [compartment x] ⇌ Dodecanedioic Acid [cytosol]

4816. Activation of Dodecanedioic Acid
   ATP + CoA + Dodecanedioic Acid → AMP + Pyrophosphate + Dodecanedioyl Coenzyme A  (cytosol)

4817. "Fatty Acid Beta Oxidation (C12Dc->C10Dc), Peroxisomal"
   NAD + CoA + Oxygen + H2O + Dodecanedioyl Coenzyme A → Hydrogen Ion + NADH + Acetyl-CoA + Hydrogen peroxide + Sebacoyl Coenzyme A  (compartment x)
   Genes: ACOX1 and EHHADH and HSD17B4 and ACAA1

4818. Fatty Acid Beta Oxidation (C10Dc->C8Dc)
   NAD + CoA + Oxygen + H2O + Sebacoyl Coenzyme A → Hydrogen Ion + NADH + Acetyl-CoA + Hydrogen peroxide + Suberyl Coenzyme A  (compartment x)
   Genes: ACOX1 and EHHADH and HSD17B4 and ACAA1

4819. "Fatty Acid Beta Oxidation (C8Dc->C6Dc), Peroxisomal"
   NAD + CoA + Oxygen + H2O + Suberyl Coenzyme A → Hydrogen Ion + NADH + Acetyl-CoA + Hydrogen peroxide + Adipoyl Coenzyme A  (compartment x)
   Genes: ACOX1 and EHHADH and HSD17B4 and ACAA1

4820. Thioesterification of Adipoyl Coenzyme A for Release into Cytosol
   H2O + Adipoyl Coenzyme A → Hydrogen Ion + CoA + Adipic acid  (compartment x)
   Genes: ACOT8

4821. Transport into Cytosol (Diffusion)
   Adipic acid [compartment x] ⇌ Adipic acid [cytosol]

4822. Activation of Adipic Acid for Formation of Adipoyl Carnitine
   ATP + CoA + Adipic acid → AMP + Pyrophosphate + Adipoyl Coenzyme A  (cytosol)

4823. "Fatty Acid Beta Oxidation (C6Dc->C4Dc), Peroxisomal"
   NAD + CoA + Oxygen + H2O + Adipoyl Coenzyme A → Hydrogen Ion + NADH + Acetyl-CoA + Hydrogen peroxide + Succinyl-CoA  (compartment x)
   Genes: ACOX1 and EHHADH and HSD17B4 and ACAA1

4824. Thioesterification of Succinyl Coenzyme A for Release into Cytosol, EC 3.1.2.3
   H2O + Succinyl-CoA → Hydrogen Ion + CoA + Succinic acid  (compartment x)
   Genes: ACOT4 or ACOT8

4825. Thioesterification of Suberyl Coenzyme A for Release into Cytosol
   H2O + Suberyl Coenzyme A → Hydrogen Ion + CoA + Suberic acid  (compartment x)
   Genes: ACOT8

4826. Transport of Suberic Acid into Cytosol (Diffusion)
   Suberic acid [compartment x] ⇌ Suberic acid [cytosol]

4827. Activation of Suberic Acid for Formation of Suberyl Carnitine
   ATP + CoA + Suberic acid → AMP + Pyrophosphate + Suberyl Coenzyme A  (cytosol)

4828. Thioesterification of Sebacoylcoa for Release into Cytosol
   H2O + Sebacoyl Coenzyme A → Hydrogen Ion + CoA + Sebacic acid  (compartment x)
   Genes: ACOT8

4829. Transport of Sebacic Acid into Cytosol (Diffusion)
   Sebacic acid [compartment x] ⇌ Sebacic acid [cytosol]

4830. Activation of Sebacic Acidd
   ATP + CoA + Sebacic acid → AMP + Pyrophosphate + Sebacoyl Coenzyme A  (cytosol)

4831. Uptake of Vaccenic Acid
   ATP [cytosol] + CoA [cytosol] + Vaccenic acid [extracellular space] → AMP [cytosol] + Pyrophosphate [cytosol] + 11-Octadecenoyl Coenzyme A [cytosol]
   Genes: SLC27A1 or SLC27A2 or SLC27A3 or SLC27A4 or SLC27A5 or SLC27A6

4832. Hydrolysis of Hexadecenoyl Coenzyme A (N-C16:1CoA) to Hexadecanoate, EC 3.1.2.2
   H2O + Palmityl-CoA → Hydrogen Ion + CoA + Palmitic acid  (cytosol)

4833. "Aldehyde Dehydrogenase (Pristanal, NAD)"
   H2O + NAD + Pristanal → 2 Hydrogen Ion + NADH + Pristanic acid  (cytosol)
   Genes: ALDH3A2

4834. Fatty-Acid- Coenzyme A Ligase
   ATP + CoA + Pristanic acid → AMP + Pyrophosphate + Pristanoyl Coenzyme A  (cytosol)
   Genes: SLC27A2

4835. Fatty-Acid- Coenzyme A Ligase
   ATP + CoA + Pentadecanoic acid → AMP + Pyrophosphate + Pentadecanoyl Coenzyme A  (cytosol)
   Genes: ACSL4 or ACSL1 or ACSL3 or ACSL3

4836. Fatty-Acid- Coenzyme A Ligase
   ATP + CoA + Heptadecanoic acid → AMP + Pyrophosphate + Heptadecanoyl Coenzyme A  (cytosol)
   Genes: ACSL4 or ACSL1 or ACSL3 or ACSL3

4837. Fatty-Acid- Coenzyme A Ligase, EC 6.2.1.24
   ATP + CoA + Phytanic acid → AMP + Pyrophosphate + Phytanoyl Coenzyme A  (cytosol)
   Genes: SLC27A2

4838. Fatty-Acid- Coenzyme A Ligase
   ATP + CoA + Adrenic acid → AMP + Pyrophosphate + Adrenyl coenzyme A  (cytosol)
   Genes: ACSL1

4839. Fatty-Acid- Coenzyme A Ligase
   ATP + CoA + "(4Z,7Z,10Z,13Z,16Z)-Docosa-4,7,10,13,16-Pentaenoic Acid" → AMP + Pyrophosphate + "Docosa-4,7,10,13,16-pentaenoyl CoA"  (cytosol)
   Genes: ACSL1

4840. Fatty-Acid- Coenzyme A Ligase
   ATP + CoA + "9Z,12Z,15Z,18Z-Tetracosatetraenoic Acid" → AMP + Pyrophosphate + Tetracosatetraenoyl CoA  (cytosol)
   Genes: ACSL1

4841. Fatty-Acid- Coenzyme A Ligase
   ATP + CoA + "6Z,9Z,12Z,15Z,18Z-Tetracosapentaenoic Acid" → AMP + Pyrophosphate + "Tetracosapentaenoyl coenzyme A, n-6"  (cytosol)
   Genes: ACSL1

4842. Fatty-Acid- Coenzyme A Ligase
   ATP + CoA + "9Z,12Z,15Z,18Z,21Z-Tetracosapentaenoic Acid" → AMP + Pyrophosphate + "(9Z,12Z,15Z,18Z,21Z)-Tetracosapentaenoyl Coenzyme A"  (cytosol)
   Genes: ACSL1

4843. Fatty-Acid- Coenzyme A Ligase
   ATP + CoA + "6,9,12,15,18,21-Tetracosahexaenoic acid" → AMP + Pyrophosphate + Tetracosahexaenoyl CoA  (cytosol)
   Genes: ACSL1

4844. Fatty-Acid- Coenzyme A Ligase (N-C26:0)
   ATP + CoA + Hexacosanoic acid → AMP + Pyrophosphate + Hexacosanoyl Coenzyme A  (cytosol)
   Genes: ACSL1

4845. Beta Oxidation of Long Chain Fatty Acid
   NAD + CoA + Oxygen + H2O + Tetracosatetraenoyl CoA → Hydrogen Ion + NADH + Acetyl-CoA + Hydrogen peroxide + Adrenyl coenzyme A  (compartment x)
   Genes: (ACOX1 and HSD17B4 and ACAA1) or (ACOX1 and ACAA1 and EHHADH) or (ACAA1 and ACOX1 and EHHADH) or (HSD17B4 and ACAA1 and ACOX1)

4846. Beta Oxidation of Long Chain Fatty Acid
   NAD + CoA + Oxygen + H2O + "(9Z,12Z,15Z,18Z,21Z)-Tetracosapentaenoyl Coenzyme A" → Hydrogen Ion + NADH + Acetyl-CoA + Hydrogen peroxide + Clupanodonyl CoA  (compartment x)
   Genes: (HSD17B4 and ACAA1 and ACOX1) or (ACAA1 and ACOX1 and EHHADH) or (ACOX1 and ACAA1 and EHHADH) or (ACOX1 and HSD17B4 and ACAA1)

4847. Beta Oxidation of Long Chain Fatty Acid
   NAD + CoA + Oxygen + H2O + "Tetracosapentaenoyl coenzyme A, n-6" → Hydrogen Ion + NADH + Acetyl-CoA + Hydrogen peroxide + "Docosa-4,7,10,13,16-pentaenoyl CoA"  (compartment x)
   Genes: (HSD17B4 and ACAA1 and ACOX1) or (ACOX1 and HSD17B4 and ACAA1) or (ACAA1 and ACOX1 and EHHADH) or (ACOX1 and ACAA1 and EHHADH)

4848. Beta Oxidation of Long Chain Fatty Acid
   2 NAD + 2 CoA + 2 H2O + "Docosa-4,7,10,13,16-pentaenoyl CoA" → 2 Hydrogen Ion + 2 NADH + 2 Acetyl-CoA + Gamma-linolenoyl-CoA  (compartment x)
   Genes: (HSD17B4 and ACAA1 and ACOX1) or (ACOX1 and ACAA1 and EHHADH) or (ACOX1 and HSD17B4 and ACAA1) or (ACAA1 and ACOX1 and EHHADH)

4849. Beta Oxidation of Long Chain Fatty Acid
   NAD + CoA + Oxygen + H2O + "Docosa-4,7,10,13,16-pentaenoyl CoA" → Hydrogen Ion + NADH + Acetyl-CoA + Hydrogen peroxide + "(5Z,8Z,11Z,14Z,17Z)-Icosapentaenoyl-CoA"  (compartment x)
   Genes: (ACOX1 and HSD17B4 and ACAA1) or (ACAA1 and ACOX1 and EHHADH) or (ACOX1 and ACAA1 and EHHADH) or (HSD17B4 and ACAA1 and ACOX1)

4850. Beta Oxidation of Long Chain Fatty Acid
   NAD + CoA + H2O + "(5Z,8Z,11Z,14Z,17Z)-Icosapentaenoyl-CoA" → Hydrogen Ion + NADH + Acetyl-CoA + Stearidonoyl CoA  (compartment x)
   Genes: (ACAA1 and ACOX1 and EHHADH) or (ACOX1 and HSD17B4 and ACAA1) or (ACOX1 and ACAA1 and EHHADH) or (HSD17B4 and ACAA1 and ACOX1)

4851. Beta Oxidation of Long Chain Fatty Acid
   5 NAD + 5 CoA + Oxygen + 5 H2O + Stearidonoyl CoA → 5 Hydrogen Ion + 5 NADH + 5 Acetyl-CoA + Octanoyl-CoA + Hydrogen peroxide  (compartment x)
   Genes: (ACOX1 and HSD17B4 and ACAA1) or (ACAA1 and ACOX1 and EHHADH) or (ACOX1 and ACAA1 and EHHADH) or (HSD17B4 and ACAA1 and ACOX1)

4852. "Fatty Acid Beta Oxidation (C18:4->C16:4), Peroxisomal"
   NAD + CoA + Oxygen + H2O + Stearidonoyl CoA → Hydrogen Ion + NADH + Acetyl-CoA + Hydrogen peroxide + "4,7,10,13-Hexadecatetraenoyl Coenzyme A"  (compartment x)
   Genes: ACOX1 and EHHADH and HSD17B4 and ACAA1

4853. "Fatty Acid Beta Oxidation (C16:4->C16:5), Peroxisomal"
   Oxygen + "4,7,10,13-Hexadecatetraenoyl Coenzyme A" → Hydrogen peroxide + "2,4,7,10,13-Hexadecapentaenoyl Coenzyme A"  (compartment x)
   Genes: ACOX1

4854. "Fatty Acid Beta Oxidation (C22:5->C22:6), Peroxisomal"
   Oxygen + "Docosa-4,7,10,13,16-pentaenoyl CoA" → Hydrogen peroxide + "2,4,7,10,13,16-Docosahexenoyl Coenzyme A"  (compartment x)
   Genes: ACOX1

4855. Beta Oxidation of Long Chain Fatty Acid
   NAD + CoA + Oxygen + H2O + Tetracosahexaenoyl CoA → Hydrogen Ion + NADH + Acetyl-CoA + Hydrogen peroxide + Cervonyl Coenzyme A  (compartment x)
   Genes: (HSD17B4 and ACAA1 and ACOX1) or (ACOX1 and HSD17B4 and ACAA1) or (ACAA1 and ACOX1 and EHHADH) or (ACOX1 and ACAA1 and EHHADH)

4856. Beta Oxidation of Long Chain Fatty Acid
   NAD + CoA + H2O + Cervonyl Coenzyme A → Hydrogen Ion + NADH + Acetyl-CoA + "(5Z,8Z,11Z,14Z,17Z)-Icosapentaenoyl-CoA"  (compartment x)
   Genes: (HSD17B4 and ACAA1 and ACOX1) or (ACOX1 and HSD17B4 and ACAA1) or (ACAA1 and ACOX1 and EHHADH) or (ACOX1 and ACAA1 and EHHADH)

4857. Beta Oxidation of Long Chain Fatty Acid, EC 4.2.1.74
   NAD + CoA + Oxygen + H2O + Hexacosanoyl Coenzyme A → Hydrogen Ion + NADH + Acetyl-CoA + Hydrogen peroxide + Tetracosanoyl-CoA  (compartment x)
   Genes: (HSD17B4 and ACAA1 and ACOX1) or (ACOX1 and ACAA1 and EHHADH) or (ACOX1 and HSD17B4 and ACAA1) or (ACAA1 and ACOX1 and EHHADH)

4858. Beta Oxidation of Long Chain Fatty Acid, EC 4.2.1.74
   2 NAD + 2 CoA + 2 Oxygen + 2 H2O + Tetracosanoyl-CoA → 2 Hydrogen Ion + 2 NADH + 2 Acetyl-CoA + 2 Hydrogen peroxide + Eicosanoyl-CoA  (compartment x)
   Genes: (ACOX1 and HSD17B4 and ACAA1) or (ACAA1 and ACOX1 and EHHADH) or (ACOX1 and ACAA1 and EHHADH) or (HSD17B4 and ACAA1 and ACOX1)

4859. Beta Oxidation of Long Chain Fatty Acid
   NAD + CoA + Oxygen + H2O + Eicosanoyl-CoA → Hydrogen Ion + NADH + Acetyl-CoA + Hydrogen peroxide + Stearoyl-CoA  (compartment x)
   Genes: (HSD17B4 and ACAA1 and ACOX1) or (ACOX1 and ACAA1 and EHHADH) or (ACOX1 and HSD17B4 and ACAA1) or (ACAA1 and ACOX1 and EHHADH)

4860. Beta Oxidation of Long Chain Fatty Acid
   NAD + CoA + Oxygen + H2O + Stearoyl-CoA → Hydrogen Ion + NADH + Acetyl-CoA + Palmityl-CoA + Hydrogen peroxide  (compartment x)
   Genes: (ACOX1 and HSD17B4 and ACAA1) or (ACOX1 and ACAA1 and EHHADH) or (ACAA1 and ACOX1 and EHHADH) or (HSD17B4 and ACAA1 and ACOX1)

4861. "Acyl Coenzyme A Oxidase (Hexadecanoyl Coenzyme A), Peroxisomal"
   Palmityl-CoA + Oxygen → Hydrogen peroxide + (2E)-Hexadecenoyl-CoA  (compartment x)
   Genes: ACOX1 or ACOX1

4862. (S)-3-Hydroxyhexadecanoyl Coenzyme A Hydro-Lyase
   (2E)-Hexadecenoyl-CoA + H2O → (S)-3-Hydroxyhexadecanoyl-CoA  (compartment x)
   Genes: HADHA and EHHADH and ECHS1

4863. (S)-3-Hydroxyhexadecanoyl Coenzyme A:NAD+ Oxidoreductase
   NAD + (S)-3-Hydroxyhexadecanoyl-CoA → Hydrogen Ion + NADH + 3-Oxohexadecanoyl-CoA  (compartment x)
   Genes: HADHA and EHHADH and HADH

4864. "Acetyl Coenzyme A Acyltransferase (Tetradecanoyl Coenzyme A), Peroxisomal", EC 2.3.1.155, 2.3.1.16, 2.3.1.9
   CoA + 3-Oxohexadecanoyl-CoA → Acetyl-CoA + Tetradecanoyl-CoA  (compartment x)
   Genes: ACAA1

4865. Acyl-CoA Oxidase
   Tetradecanoyl-CoA + Oxygen → Hydrogen peroxide + (2E)-Tetradecenoyl Coenzyme A  (compartment x)
   Genes: ACOX3 or ACOX1

4866. (S)-3-Hydroxytetradecanoyl Coenzyme A Hydro-Lyase
   H2O + (2E)-Tetradecenoyl Coenzyme A → (S)-3-Hydroxytetradecanoyl-CoA  (compartment x)
   Genes: HADHA and EHHADH and ECHS1

4867. (S)-3-Hydroxytetradecanoyl Coenzyme A:NAD+ Oxidoreductase, EC 1.1.1.35
   NAD + (S)-3-Hydroxytetradecanoyl-CoA → Hydrogen Ion + NADH + 3-Oxotetradecanoyl-CoA  (compartment x)
   Genes: HADHA and EHHADH and HADH

4868. "Acetyl Coenzyme A C-Acetyltransferase (Dodecanoyl), Peroxisomal", EC 2.3.1.16, 2.3.1.9
   CoA + 3-Oxotetradecanoyl-CoA → Acetyl-CoA + Lauroyl-CoA  (compartment x)
   Genes: ACAA1

4869. Acyl-CoA Oxidase, EC 3.5.4.15
   Lauroyl-CoA + Oxygen → Hydrogen peroxide + (2E)-Dodecenoyl-CoA  (compartment x)
   Genes: ACOX3 or ACOX1